BU (cumbof/muODE): inulin degradation
Organism: an organism or community that the file does not name
5 reactions and 4 genes.

reaction | equation | compartment | EC | gene rule | PMID
Raffinose fructohydrolase | H2O + Melitose → D-Fructose + Melibiose | cytosol | 3.2.1.26, 3.2.1.48 | CP102263_1_1932 or CP102263_1_1933 or CP102263_1_1935 or CP102263_1_1936 | -
Stachyose fructohydrolase | H2O + Stachyose → D-Fructose + Manninotriose | cytosol | 3.2.1.26, 3.2.1.48 | CP102263_1_1932 or CP102263_1_1933 or CP102263_1_1935 or CP102263_1_1936 | -
Sucrose 6-phosphate fructohydrolase | H2O + 6-Phosphosucrose → D-glucose-6-phosphate + D-Fructose | cytosol | 3.2.1.26, 3.2.1.48 | CP102263_1_1932 or CP102263_1_1933 or CP102263_1_1935 or CP102263_1_1936 | -
sucrose alpha-glucohydrolase | H2O + Sucrose → ALPHA-D-GLUCOSE + FRUCTOSE | cytosol | 3.2.1.26, 3.2.1.48 | CP102263_1_1932 or CP102263_1_1933 or CP102263_1_1935 or CP102263_1_1936 | -
R06102 | H2O + 6-Phosphosucrose → 6-O-phosphonato-alpha-D-glucopyranose + FRUCTOSE | cytosol | 3.2.1.26, 3.2.1.48 | CP102263_1_1932 or CP102263_1_1933 or CP102263_1_1935 or CP102263_1_1936 | -